GCA_029023785.1 (dienerlab/2026_strain_course): purine nucleobases degradation I (anaerobic)
Organism: an organism or community that the file does not name
3 reactions and 2 genes.

reaction | equation | compartment | EC | gene rule | PMID
rxn00225_c0: ATP:acetate phosphotransferase | ATP + Acetate <-> ADP + Acetylphosphate | cytosol | 2.7.2.1 | CP118955_1_2131 | -
rxn00985_c0: ATP:propanoate phosphotransferase | ATP + Propionate <-> ADP + Propionyl phosphate | cytosol | 2.7.2.15, 2.7.2.1 | CP118955_1_2131 | -
rxn01211_c0: 5,10-Methenyltetrahydrofolate 5-hydrolase(decyclizing) | H2O + 5-10-Methenyltetrahydrofolate <-> H+ + 10-Formyltetrahydrofolate | cytosol | 3.5.4.9 | CP118955_1_1785 | -

Genes: CP118955_1_2131, CP118955_1_1785